Lactobacillus paracasei subsp. paracasei Lpp70 (Tjmoutinho/Lactobacillus): Glutathione metabolism
Organism: Lacticaseibacillus paracasei subsp. paracasei Lpp70
5 reactions and 5 genes.
The model file names no subsystems; reactions are grouped by the subsystem or pathway that their identifiers have in BiGG, VMH, KEGG or MetaCyc, so a group may be only a fragment of its pathway.

1. L-cysteinylglycine dipeptidase (rxn00650_c), EC 3.4.11.1, 3.4.11.2, 3.4.11.23
   H2O + Cys-Gly ⇌ Glycine + L-Cysteine  (cytosol)
   Genes: 1256198_._3_._peg_._2312 or 1256198_._3_._peg_._2481

2. L-Glutamate:L-cysteine gamma-ligase (ADP-forming) (rxn00646_c), EC 6.3.2.2
   ATP + L-Glutamate + L-Cysteine → ADP + Phosphate + H+ + gamma-Glutamylcysteine  (cytosol)
   Genes: 1256198_._3_._peg_._1783

3. glutathione gamma-glutamylaminopeptidase (rxn00350_c), EC 2.3.2.2, 3.4.19.13
   L-Glutamate + Cys-Gly → H2O + GSH  (cytosol)

4. Glutathione:hydrogen-peroxide oxidoreductase (rxn00205_c), EC 1.11.1.9
   H2O2 + 2 GSH → 2 H2O + Oxidized glutathione  (cytosol)
   Genes: 1256198_._3_._peg_._1030 or 1256198_._3_._peg_._1030

5. Thiosulfate:thiol sulfurtransferase (rxn06060_c), EC 2.8.1.3
   2 GSH + H2S2O3 ⇌ H+ + Sulfite + Oxidized glutathione + H2S  (cytosol)
   Genes: 1256198_._3_._peg_._1706